D-fructuronate degradation in Citrobacter portucalensis
Subsystem of Citrobacter_portucalensis_Metacyc (JunGeng/Microbiota-D3), a genome-scale metabolic model of Citrobacter portucalensis. It holds 4 reactions and 9 genes.

1. D-mannonate oxidoreductase;D-mannonate dehydrogenase, EC 1.1.1.57
   D-mannonate + NAD+ <-> (2S,3S,4S)-2,3,4,6-tetrahydroxy-5-oxohexanoate + NADH + H+  (system)
   Genes: WP_008784735.1 or WP_079934437.1 or WP_079934548.1

2. D-mannonate dehydratase, EC 4.2.1.8
   D-mannonate -> 2-dehydro-3-deoxy-D-gluconate + H2O  (system)
   Genes: WP_079934438.1 or WP_079934547.1

3. 2-keto-3-deoxygluconate kinase;2-dehydro-3-deoxygluconokinase;2-keto-3-deoxy-gluconate kinase;2-dehydro-3-deoxy-D-gluconate kinase;2-dehydro-3-deoxygluconate kinase, EC 2.7.1.178, 2.7.1.45
   2-dehydro-3-deoxy-D-gluconate + ATP -> 2-dehydro-3-deoxy-D-gluconate 6-phosphate + ADP + H+  (system)
   Genes: WP_079934325.1

4. 2-dehydro-3-deoxy-D-gluconate-6-phosphate aldolase;2-keto-3-deoxygluconate 6-phosphate aldolase;2-dehydro-3-deoxy-phosphogluconate aldolase;2-dehydro-3-deoxy-D-gluconate-6-phosphate D-glyceraldehyde-3-phosphate-lyase (pyruvate-forming), EC 4.1.2.55, 4.1.2.14
   2-dehydro-3-deoxy-D-gluconate 6-phosphate -> D-glyceraldehyde 3-phosphate + pyruvate  (system)
   Genes: kdgA [WP_003034901.1] or WP_032945420.1 or WP_071446755.1

Genes: kdgA, WP_032945420.1, WP_071446755.1, WP_079934325.1, WP_008784735.1, WP_079934437.1, WP_079934548.1, WP_079934438.1, WP_079934547.1